Valine, leucine and isoleucine biosynthesis - Mycobacterium tuberculosis EAI5/NITR206
KEGG pathway mtue00290
Organism: Mycobacterium tuberculosis EAI5/NITR206 (Prokaryotes > Bacteria > Actinomycetota > Mycobacterium)
Genes are placed on KEGG's reference pathway by orthology. The organism may not use every step.
Class: Metabolism > Amino acid metabolism

[Valine/isoleucine biosynthesis, pyruvate => valine / 2-oxobutanoate => isoleucine (module M00019, complete in this genome)]
(1) Pyruvate => (S)-2-Acetolactate. (S)-2-Acetolactate + CO2 <=> 2 Pyruvate (R00226, EC 2.2.1.6). Catalysed by acetolactate synthase I/II/III large subunit: J114_18575, J114_18760, J114_16050; acetolactate synthase I/III small subunit: ilvH (J114_16045).
(2) (S)-2-Acetolactate <=> 3-Hydroxy-3-methyl-2-oxobutanoic acid (R05071, EC 1.1.1.86). Catalysed by ketol-acid reductoisomerase: J114_16040.
(3) 3-Hydroxy-3-methyl-2-oxobutanoic acid <=> (R)-2,3-Dihydroxy-3-methylbutanoate. (R)-2,3-Dihydroxy-3-methylbutanoate + NADP+ <=> 3-Hydroxy-3-methyl-2-oxobutanoic acid + NADPH + H+ (R04440, EC 1.1.1.86). Catalysed by ketol-acid reductoisomerase: J114_16040.
  Alternative to steps 2-3: (S)-2-Acetolactate => (R)-2,3-Dihydroxy-3-methylbutanoate. (R)-2,3-Dihydroxy-3-methylbutanoate + NADP+ <=> (S)-2-Acetolactate + NADPH + H+ (R04439, EC 1.1.1.86). Catalysed by ketol-acid reductoisomerase: J114_16040.
(4) (R)-2,3-Dihydroxy-3-methylbutanoate => 3-Methyl-2-oxobutanoic acid. (R)-2,3-Dihydroxy-3-methylbutanoate <=> 3-Methyl-2-oxobutanoic acid + H2O (R04441, EC 4.2.1.9). Catalysed by dihydroxy-acid dehydratase: J114_01045.
(5) 3-Methyl-2-oxobutanoic acid => L-Valine. L-Valine + 2-Oxoglutarate <=> 3-Methyl-2-oxobutanoic acid + L-Glutamate (R01214, EC 2.6.1.42). Catalysed by branched-chain amino acid aminotransferase: J114_11835.
(6) New starting compound: 2-Oxobutanoate => (S)-2-Aceto-2-hydroxybutanoate. Pyruvate + 2-Oxobutanoate <=> (S)-2-Aceto-2-hydroxybutanoate + CO2 (R08648, EC 2.2.1.6). Catalysed by acetolactate synthase I/II/III large subunit: J114_18575, J114_18760, J114_16050; acetolactate synthase I/III small subunit: ilvH.
(7) (S)-2-Aceto-2-hydroxybutanoate <=> (R)-3-Hydroxy-3-methyl-2-oxopentanoate (R05069, EC 1.1.1.86). Catalysed by ketol-acid reductoisomerase: J114_16040.
(8) (R)-3-Hydroxy-3-methyl-2-oxopentanoate <=> (R)-2,3-Dihydroxy-3-methylpentanoate. (R)-2,3-Dihydroxy-3-methylpentanoate + NADP+ <=> (R)-3-Hydroxy-3-methyl-2-oxopentanoate + NADPH + H+ (R05068, EC 1.1.1.86). Catalysed by ketol-acid reductoisomerase: J114_16040.
(9) (R)-2,3-Dihydroxy-3-methylpentanoate => (S)-3-Methyl-2-oxopentanoic acid. (R)-2,3-Dihydroxy-3-methylpentanoate <=> (S)-3-Methyl-2-oxopentanoic acid + H2O (R05070, EC 4.2.1.9). Catalysed by dihydroxy-acid dehydratase: J114_01045.
(10) (S)-3-Methyl-2-oxopentanoic acid => L-Isoleucine. L-Isoleucine + 2-Oxoglutarate <=> (S)-3-Methyl-2-oxopentanoic acid + L-Glutamate (R02199, EC 2.6.1.42). Catalysed by branched-chain amino acid aminotransferase: J114_11835.

[Leucine biosynthesis, 2-oxoisovalerate => 2-oxoisocaproate (module M00432, complete in this genome)]
(1) 3-Methyl-2-oxobutanoic acid + Acetyl-CoA => alpha-Isopropylmalate. alpha-Isopropylmalate + CoA <=> Acetyl-CoA + 3-Methyl-2-oxobutanoic acid + H2O (R01213, EC 2.3.3.13). Catalysed by 2-isopropylmalate synthase: J114_19815.
(2) alpha-Isopropylmalate <=> (2R,3S)-3-Isopropylmalate. alpha-Isopropylmalate <=> 2-Isopropylmaleate + H2O (R03968, EC 4.2.1.33). Catalysed by 3-isopropylmalate/(R)-2-methylmalate dehydratase large subunit: J114_15960; 3-isopropylmalate/(R)-2-methylmalate dehydratase small subunit: leuD (J114_15955). Then: (2R,3S)-3-Isopropylmalate <=> 2-Isopropylmaleate + H2O (R04001, EC 4.2.1.33). Catalysed by 3-isopropylmalate/(R)-2-methylmalate dehydratase large subunit: J114_15960; 3-isopropylmalate/(R)-2-methylmalate dehydratase small subunit: leuD.
(3) (2R,3S)-3-Isopropylmalate => 4-Methyl-2-oxopentanoate. (2R,3S)-3-Isopropylmalate + NAD+ <=> (2S)-2-Isopropyl-3-oxosuccinate + NADH + H+ (R04426, EC 1.1.1.85). Catalysed by 3-isopropylmalate dehydrogenase: J114_16000. Then: 4-Methyl-2-oxopentanoate + CO2 <=> (2S)-2-Isopropyl-3-oxosuccinate (R01652). Non-enzymatic.

[Isoleucine biosynthesis, pyruvate => 2-oxobutanoate (module M00535, partly present)]
(1) Pyruvate => (R)-2-Methylmalate. Reaction R07399. No gene is listed for this step.
(2) (R)-2-Methylmalate => 2-Methylmaleate. (R)-2-Methylmalate <=> 2-Methylmaleate + H2O (R03896, EC 4.2.1.35). Catalysed by 3-isopropylmalate/(R)-2-methylmalate dehydratase large subunit: J114_15960; 3-isopropylmalate/(R)-2-methylmalate dehydratase small subunit: leuD.
(3) 2-Methylmaleate => D-erythro-3-Methylmalate. 2-Methylmaleate + H2O <=> D-erythro-3-Methylmalate (R03898, EC 4.2.1.35). Catalysed by 3-isopropylmalate/(R)-2-methylmalate dehydratase large subunit: J114_15960; 3-isopropylmalate/(R)-2-methylmalate dehydratase small subunit: leuD.
(4) D-erythro-3-Methylmalate => 2-Oxobutanoate. 2-Oxobutanoate + CO2 + NADH + H+ <=> D-erythro-3-Methylmalate + NAD+ (R00994, EC 1.1.1.85). Catalysed by 3-isopropylmalate dehydrogenase: J114_16000.

[Further reactions]
  L-Threonine => 2-Oxobutanoate. L-Threonine <=> 2-Oxobutanoate + Ammonia (R00996, EC 4.3.1.19). Catalysed by threonine dehydratase: J114_08370.
  3-Methyl-2-oxobutanoic acid <=> L-Valine. L-Valine + Pyruvate <=> 3-Methyl-2-oxobutanoic acid + L-Alanine (R01215, EC 2.6.1.66). Catalysed by alanine-synthesizing transaminase: J114_01815.
  L-Leucine <=> 4-Methyl-2-oxopentanoate. L-Leucine + 2-Oxoglutarate <=> 4-Methyl-2-oxopentanoate + L-Glutamate (R01090, EC 2.6.1.42). Catalysed by branched-chain amino acid aminotransferase: J114_11835.

[Compounds on the reference map, across all species]
Pyruvate; Acetyl-CoA; 2-Oxobutanoate; L-Leucine; 3-Methyl-2-oxobutanoic acid; L-Valine; L-Threonine; 4-Methyl-2-oxopentanoate; L-Isoleucine; (S)-3-Methyl-2-oxopentanoic acid; 2-Methylmaleate; alpha-Isopropylmalate; (R)-2-Methylmalate; 2-Isopropylmaleate; 3-Hydroxy-3-methyl-2-oxobutanoic acid; (2S)-2-Isopropyl-3-oxosuccinate; (R)-2,3-Dihydroxy-3-methylbutanoate; (2R,3S)-3-Isopropylmalate; (S)-2-Aceto-2-hydroxybutanoate; (R)-2,3-Dihydroxy-3-methylpentanoate; (S)-2-Acetolactate; D-erythro-3-Methylmalate; (R)-3-Hydroxy-3-methyl-2-oxopentanoate

[Modules complete in this genome]
  Valine/isoleucine biosynthesis, pyruvate => valine / 2-oxobutanoate => isoleucine (M00019)
  Isoleucine biosynthesis, threonine => 2-oxobutanoate => isoleucine (M00570)
  Leucine biosynthesis, 2-oxoisovalerate => 2-oxoisocaproate (M00432)

[Related pathways]
  Glycine, serine and threonine metabolism; Valine, leucine and isoleucine degradation; Pyruvate metabolism
